Transport reactions in Homo sapiens (part 21 of 21)
Subsystem of blankName (saracardoso/Metabolic_Models), a genome-scale metabolic model of Homo sapiens. It holds 4034 reactions and 586 genes.

reaction | equation | compartment | EC | gene rule | PMID
MAR11705: Transport of Sphingomyelin (D18:1/16:1), Vescicular Transport | Sm (D18:1/16:1), Sphingomyelin [extracellular] → Sm (D18:1/16:1), Sphingomyelin [cytosol] | several | 3.6.3.1 | - | 11581500, 10856719 Closed in the default model.
MAR11704: Transport of Sphingomyelin (D18:1/16:1), Active Transport | ATP [cytosol] + H2O [cytosol] + Sm (D18:1/16:1), Sphingomyelin [cytosol] → ADP [cytosol] + H+ [cytosol] + Pi [cytosol] + Sm (D18:1/16:1), Sphingomyelin [extracellular] | several | 3.6.3.44 | ABCB1 or ABCC1 | - Closed in the default model.
MAR11635: Transport of Sphingomyelin (D18:1/17:0) | Sm (D18:1/17:0), Sphingomyelin [cytosol] → Sm (D18:1/17:0), Sphingomyelin [extracellular] | several | 2.3.1.13 | - | - Closed in the default model.
MAR11707: Transport of Sphingomyelin (D18:1/17:0), Vescicular | Sm (D18:1/17:0), Sphingomyelin [extracellular] → Sm (D18:1/17:0), Sphingomyelin [cytosol] | several | 3.6.3.1 | - | 11581500, 10856719 Closed in the default model.
MAR11706: Transport of Sphingomyelin (D18:1/17:0), Active | ATP [cytosol] + H2O [cytosol] + Sm (D18:1/17:0), Sphingomyelin [cytosol] → ADP [cytosol] + H+ [cytosol] + Pi [cytosol] + Sm (D18:1/17:0), Sphingomyelin [extracellular] | several | 3.6.3.44 | ABCB1 or ABCC1 | - Closed in the default model.
MAR11636: Transport of Sphingomyelin (D18:1/18:0) | Sm (D18:1/18:0), Sphingomyelin [cytosol] → Sm (D18:1/18:0), Sphingomyelin [extracellular] | several | - | - | - Closed in the default model.
MAR11709: Transport of Sphingomyelin (D18:1/18:0), Vescicular | Sm (D18:1/18:0), Sphingomyelin [extracellular] → Sm (D18:1/18:0), Sphingomyelin [cytosol] | several | - | - | 11581500, 10856719 Closed in the default model.
MAR11708: Transport of Sphingomyelin (D18:1/18:0), Active | ATP [cytosol] + H2O [cytosol] + Sm (D18:1/18:0), Sphingomyelin [cytosol] → ADP [cytosol] + H+ [cytosol] + Pi [cytosol] + Sm (D18:1/18:0), Sphingomyelin [extracellular] | several | 3.6.3.44 | ABCB1 or ABCC1 | - Closed in the default model.
MAR11637: Transport of Sphingomyelin (D18:1/18:1) | Sm (D18:1/18:1), Sphingomyelin [cytosol] → Sm (D18:1/18:1), Sphingomyelin [extracellular] | several | - | - | - Closed in the default model.
MAR11711: Transport of Sphingomyelin (D18:1/18:1), Vescicular | Sm (D18:1/18:1), Sphingomyelin [extracellular] → Sm (D18:1/18:1), Sphingomyelin [cytosol] | several | - | - | 11581500, 10856719 Closed in the default model.
MAR11710: Transport of Sphingomyelin (D18:1/18:1), Active | ATP [cytosol] + H2O [cytosol] + Sm (D18:1/18:1), Sphingomyelin [cytosol] → ADP [cytosol] + H+ [cytosol] + Pi [cytosol] + Sm (D18:1/18:1), Sphingomyelin [extracellular] | several | 3.6.3.44 | ABCB1 or ABCC1 | - Closed in the default model.
MAR11638: Transport of Sphingomyelin (D18:1/20:0) | Sm (D18:1/20:0), Sphingomyelin [cytosol] → Sm (D18:1/20:0), Sphingomyelin [extracellular] | several | - | - | - Closed in the default model.
MAR11713: Transport of Sphingomyelin (D18:1/20:0), Vescicular | Sm (D18:1/20:0), Sphingomyelin [extracellular] → Sm (D18:1/20:0), Sphingomyelin [cytosol] | several | - | - | 11581500, 10856719 Closed in the default model.
MAR11712: Transport of Sphingomyelin (D18:1/20:0), Active | ATP [cytosol] + H2O [cytosol] + Sm (D18:1/20:0), Sphingomyelin [cytosol] → ADP [cytosol] + H+ [cytosol] + Pi [cytosol] + Sm (D18:1/20:0), Sphingomyelin [extracellular] | several | 3.6.3.44 | ABCB1 or ABCC1 | - Closed in the default model.
MAR11639: Transport of Sphingomyelin (D18:1/20:1) | Sm (D18:1/20:1), Sphingomyelin [cytosol] → Sm (D18:1/20:1), Sphingomyelin [extracellular] | several | - | - | - Closed in the default model.
MAR11715: Transport of Sphingomyelin (D18:1/20:1), Vescicular | Sm (D18:1/20:1), Sphingomyelin [extracellular] → Sm (D18:1/20:1), Sphingomyelin [cytosol] | several | - | - | 11581500, 10856719 Closed in the default model.
MAR11714: Transport of Sphingomyelin (D18:1/20:1), Active | ATP [cytosol] + H2O [cytosol] + Sm (D18:1/20:1), Sphingomyelin [cytosol] → ADP [cytosol] + H+ [cytosol] + Pi [cytosol] + Sm (D18:1/20:1), Sphingomyelin [extracellular] | several | 3.6.3.44 | ABCB1 or ABCC1 | - Closed in the default model.
MAR11640: Transport of Sphingomyelin (D18:1/21:0) | Sm (D18:1/21:0), Sphingomyelin [cytosol] → Sm (D18:1/21:0), Sphingomyelin [extracellular] | several | - | - | - Closed in the default model.
MAR11717: Transport of Sphingomyelin (D18:1/21:0), Vescicular | Sm (D18:1/21:0), Sphingomyelin [extracellular] → Sm (D18:1/21:0), Sphingomyelin [cytosol] | several | - | - | 11581500, 10856719 Closed in the default model.
MAR11716: Transport of Sphingomyelin (D18:1/21:0), Active | ATP [cytosol] + H2O [cytosol] + Sm (D18:1/21:0), Sphingomyelin [cytosol] → ADP [cytosol] + H+ [cytosol] + Pi [cytosol] + Sm (D18:1/21:0), Sphingomyelin [extracellular] | several | 3.6.3.44 | ABCB1 or ABCC1 | - Closed in the default model.
MAR11641: Transport of Sphingomyelin (D18:1/22:0) | Sm (D18:1/22:0), Sphingomyelin [cytosol] → Sm (D18:1/22:0), Sphingomyelin [extracellular] | several | - | - | - Closed in the default model.
MAR11719: Transport of Sphingomyelin (D18:1/22:0), Vescicular Transport | Sm (D18:1/22:0), Sphingomyelin [extracellular] → Sm (D18:1/22:0), Sphingomyelin [cytosol] | several | - | - | 11581500, 10856719 Closed in the default model.
MAR11718: Transport of Sphingomyelin (D18:1/22:0), Active Transport | ATP [cytosol] + H2O [cytosol] + Sm (D18:1/22:0), Sphingomyelin [cytosol] → ADP [cytosol] + H+ [cytosol] + Pi [cytosol] + Sm (D18:1/22:0), Sphingomyelin [extracellular] | several | 3.6.3.44 | ABCB1 or ABCC1 | - Closed in the default model.
MAR11642: Transport of Sphingomyelin (D18:1/22:1) | Sm (D18:1/22:1), Sphingomyelin [cytosol] → Sm (D18:1/22:1), Sphingomyelin [extracellular] | several | 2.3.1.13 | - | - Closed in the default model.
MAR11721: Transport of Sphingomyelin (D18:1/22:1), Vescicular | Sm (D18:1/22:1), Sphingomyelin [extracellular] → Sm (D18:1/22:1), Sphingomyelin [cytosol] | several | - | - | 11581500, 10856719 Closed in the default model.
MAR11720: Transport of Sphingomyelin (D18:1/22:1), Active | ATP [cytosol] + H2O [cytosol] + Sm (D18:1/22:1), Sphingomyelin [cytosol] → ADP [cytosol] + H+ [cytosol] + Pi [cytosol] + Sm (D18:1/22:1), Sphingomyelin [extracellular] | several | 3.6.3.44 | ABCB1 or ABCC1 | - Closed in the default model.
MAR11643: Transport of Sphingomyelin (D18:1/23:0) | Sm (D18:1/23:0), Sphingomyelin [cytosol] → Sm (D18:1/23:0), Sphingomyelin [extracellular] | several | - | - | - Closed in the default model.
MAR11723: Transport of Sphingomyelin (D18:1/23:0), Vescicular | Sm (D18:1/23:0), Sphingomyelin [extracellular] → Sm (D18:1/23:0), Sphingomyelin [cytosol] | several | - | - | 11581500, 10856719 Closed in the default model.
MAR11722: Transport of Sphingomyelin (D18:1/23:0), Active | ATP [cytosol] + H2O [cytosol] + Sm (D18:1/23:0), Sphingomyelin [cytosol] → ADP [cytosol] + H+ [cytosol] + Pi [cytosol] + Sm (D18:1/23:0), Sphingomyelin [extracellular] | several | 3.6.3.44 | ABCB1 or ABCC1 | - Closed in the default model.
MAR11644: Transport of Sphingomyelin (D18:0/24:0) | Sm (D18:0/24:0), Sphingomyelin [cytosol] → Sm (D18:0/24:0), Sphingomyelin [extracellular] | several | - | - | - Closed in the default model.
MAR11725: Transport of Sphingomyelin (D18:0/24:0), Vescicular Transport | Sm (D18:0/24:0), Sphingomyelin [extracellular] → Sm (D18:0/24:0), Sphingomyelin [cytosol] | several | - | - | 11581500, 10856719 Closed in the default model.
MAR11724: Transport of Sphingomyelin (D18:0/24:0), Active Transport | ATP [cytosol] + H2O [cytosol] + Sm (D18:0/24:0), Sphingomyelin [cytosol] → ADP [cytosol] + H+ [cytosol] + Pi [cytosol] + Sm (D18:0/24:0), Sphingomyelin [extracellular] | several | 3.6.3.44 | ABCB1 or ABCC1 | - Closed in the default model.
MAR11645: Transport of Sphingomyelin (D18:0/25:0) | Sm (D18:0/25:0), Sphingomyelin [cytosol] → Sm (D18:0/25:0), Sphingomyelin [extracellular] | several | - | - | - Closed in the default model.
MAR11727: Transport of Sphingomyelin (D18:0/25:0), Vescicular Transport | Sm (D18:0/25:0), Sphingomyelin [extracellular] → Sm (D18:0/25:0), Sphingomyelin [cytosol] | several | - | - | 11581500, 10856719 Closed in the default model.
MAR11726: Transport of Sphingomyelin (D18:0/25:0), Active Transport | ATP [cytosol] + H2O [cytosol] + Sm (D18:0/25:0), Sphingomyelin [cytosol] → ADP [cytosol] + H+ [cytosol] + Pi [cytosol] + Sm (D18:0/25:0), Sphingomyelin [extracellular] | several | 3.6.3.44 | ABCB1 or ABCC1 | - Closed in the default model.
MAR11728: Transport of 2-Hydroxy-Isocaproate, Extracellular, Uptake | 2-Hydroxy-Isocaproate [extracellular] → 2-Hydroxy-Isocaproate [cytosol] | several | 3.6.3.44 | - | - Closed in the default model.
MAR11729: Transport of 2-Hydroxy-Isocaproate, Extracellular, Secretion | 2-Hydroxy-Isocaproate [cytosol] → 2-Hydroxy-Isocaproate [extracellular] | several | - | - | - Closed in the default model.
MAR11775: Facilitated Diffusion via Aquaporin into Extracellular Space | methylamine [cytosol] ⇌ methylamine [extracellular] | several | 3.6.3.44 | AQP8 | 15948717
MAR11803: Transport via Proton Antiport (Ammonium Transporter Rh Type C Or Type B) into Extracellular Space | H+ [cytosol] + methylamine [extracellular] → H+ [extracellular] + methylamine [cytosol] | several | - | RHBG or RHCG | - Closed in the default model.
MAR11808: Uptake via Octn2 Transporter into Extracellular Space | Na+ [extracellular] + hexadecenoylcarnitine(9) [extracellular] → hexadecenoylcarnitine(9) [cytosol] + Na+ [cytosol] | several | - | SLC1A5 or SLC22A5 | 9685390, 11306651 Closed in the default model.
MAR11948: Passive Diffusion into Extracellular Space | hexadecenoylcarnitine(9) [cytosol] ⇌ hexadecenoylcarnitine(9) [extracellular] | several | - | - | 26037250
MAR11815: Transport As Vitamin D | calcitriol [extracellular] → calcitriol [cytosol] | several | - | NPC1L1 or SCARB1 or CD36 | - Closed in the default model.
MAR11964: Assumed Passive Diffusion into Extracellular Space | calcitriol [cytosol] → calcitriol [extracellular] | several | - | - | -
MAR11986: Transport of Apo B, Extracellular | apoB100 [cytosol] → apoB100 [extracellular] | several | - | - | - Closed in the default model.
MAR11988: Transport of Apo B, Extracellular | apoB100 [extracellular] → apoB100 [cytosol] | several | - | - | - Closed in the default model.
MAR11989: Transport of Apo C1, Extracellular | apoC1 [cytosol] → apoC1 [extracellular] | several | - | - | - Closed in the default model.
MAR11991: Transport of Apo C1, Extracellular | apoC1 [extracellular] → apoC1 [cytosol] | several | - | - | - Closed in the default model.
MAR11992: Transport of Apo C2, Extracellular | apoC2 [cytosol] → apoC2 [extracellular] | several | - | - | - Closed in the default model.
MAR11994: Transport of Apo C2, Extracellular | apoC2 [extracellular] → apoC2 [cytosol] | several | - | - | - Closed in the default model.
MAR11995: Transport of Apo C3, Extracellular | apoC3 [cytosol] → apoC3 [extracellular] | several | - | - | - Closed in the default model.
MAR11997: Transport of Apo C3, Extracellular | apoC3 [extracellular] → apoC3 [cytosol] | several | - | - | - Closed in the default model.
MAR11998: Transport of Apo E, Extracellular | apoE [cytosol] → apoE [extracellular] | several | - | - | - Closed in the default model.
MAR12000: Transport of Apo E, Extracellular | apoE [extracellular] → apoE [cytosol] | several | - | - | - Closed in the default model.
MAR12142: 12-Dehydrocholic acid ABC bile acid transporter | ATP [cytosol] + H2O [cytosol] + 12-Dehydrocholic acid; 12-Oxodeoxycholic acid; 12oxo-3alpha,7alpha-Dihydroxy-5beta-cholan-24-oic acid [cytosol] → ADP [cytosol] + H+ [cytosol] + Pi [cytosol] + 12-Dehydrocholic acid; 12-Oxodeoxycholic acid; 12oxo-3alpha,7alpha-Dihydroxy-5beta-cholan-24-oic acid [extracellular] | several | - | ABCC2 or ABCB11 or ABCC3 or ABCC4 | 25210150, 26579438, 23506869 Closed in the default model.
MAR12143: 12-Dehydrocholic acid transport via bicarbonate countertransport | HCO3- [cytosol] + 12-Dehydrocholic acid; 12-Oxodeoxycholic acid; 12oxo-3alpha,7alpha-Dihydroxy-5beta-cholan-24-oic acid [extracellular] → HCO3- [extracellular] + 12-Dehydrocholic acid; 12-Oxodeoxycholic acid; 12oxo-3alpha,7alpha-Dihydroxy-5beta-cholan-24-oic acid [cytosol] | several | - | SLCO1B3 or SLCO1B1 or SLC51A or SLC51B | 25210150, 26579438 Closed in the default model.
MAR12144: 12-Dehydrocholic acid transport via sodium cotransport | 2 Na+ [extracellular] + 12-Dehydrocholic acid; 12-Oxodeoxycholic acid; 12oxo-3alpha,7alpha-Dihydroxy-5beta-cholan-24-oic acid [extracellular] → 2 Na+ [cytosol] + 12-Dehydrocholic acid; 12-Oxodeoxycholic acid; 12oxo-3alpha,7alpha-Dihydroxy-5beta-cholan-24-oic acid [cytosol] | several | - | SLC10A1 or SLC10A2 | 25210150, 26579438 Closed in the default model.
MAR12147: 3-Dehydrochenodeoxycholic acid ABC bile acid transporter | ATP [cytosol] + H2O [cytosol] + 3-Dehydrochenodeoxychollyc acid; 7oxo-3alpha-hydroxy-5beta-cholan-24-oic acid [cytosol] → ADP [cytosol] + H+ [cytosol] + Pi [cytosol] + 3-Dehydrochenodeoxychollyc acid; 7oxo-3alpha-hydroxy-5beta-cholan-24-oic acid [extracellular] | several | - | ABCC2 or ABCB11 or ABCC3 or ABCC4 | 25210150, 26579438, 23506869 Closed in the default model.
MAR12148: 3-Dehydrochenodeoxycholic acid transport via bicarbonate countertransport | HCO3- [cytosol] + 3-Dehydrochenodeoxychollyc acid; 7oxo-3alpha-hydroxy-5beta-cholan-24-oic acid [extracellular] → HCO3- [extracellular] + 3-Dehydrochenodeoxychollyc acid; 7oxo-3alpha-hydroxy-5beta-cholan-24-oic acid [cytosol] | several | - | SLCO1B3 or SLCO1B1 or SLC51A or SLC51B | 25210150, 26579438 Closed in the default model.
MAR12149: 3-Dehydrochenodeoxycholic acid transport via sodium cotransport | 2 Na+ [extracellular] + 3-Dehydrochenodeoxychollyc acid; 7oxo-3alpha-hydroxy-5beta-cholan-24-oic acid [extracellular] → 2 Na+ [cytosol] + 3-Dehydrochenodeoxychollyc acid; 7oxo-3alpha-hydroxy-5beta-cholan-24-oic acid [cytosol] | several | - | SLC10A1 or SLC10A2 | 25210150, 26579438 Closed in the default model.
MAR12150: 3-Dehydrocholic acid  ABC bile acid transporter | ATP [cytosol] + H2O [cytosol] + 3-Dehydrocholic acid; 3oxo-7alpha,12alpha-Dihydroxy-5beta-cholan-24-oic acid [cytosol] → ADP [cytosol] + H+ [cytosol] + Pi [cytosol] + 3-Dehydrocholic acid; 3oxo-7alpha,12alpha-Dihydroxy-5beta-cholan-24-oic acid [extracellular] | several | - | ABCC2 or ABCB11 or ABCC3 or ABCC4 | 25210150, 26579438, 23506869 Closed in the default model.
MAR12151: 3-Dehydrocholic acid  transport via bicarbonate countertransport | HCO3- [cytosol] + 3-Dehydrocholic acid; 3oxo-7alpha,12alpha-Dihydroxy-5beta-cholan-24-oic acid [extracellular] → HCO3- [extracellular] + 3-Dehydrocholic acid; 3oxo-7alpha,12alpha-Dihydroxy-5beta-cholan-24-oic acid [cytosol] | several | - | SLCO1B3 or SLCO1B1 or SLC51A or SLC51B | 25210150, 26579438 Closed in the default model.
MAR12152: 3-Dehydrocholic acid  transport via sodium cotransport | 2 Na+ [extracellular] + 3-Dehydrocholic acid; 3oxo-7alpha,12alpha-Dihydroxy-5beta-cholan-24-oic acid [extracellular] → 2 Na+ [cytosol] + 3-Dehydrocholic acid; 3oxo-7alpha,12alpha-Dihydroxy-5beta-cholan-24-oic acid [cytosol] | several | - | SLC10A1 or SLC10A2 | 25210150, 26579438 Closed in the default model.
MAR12153: 3-dehydro-deoxycholic acid ABC bile acid transporter | ATP [cytosol] + H2O [cytosol] + 3-dehydro-Deoxycholate [cytosol] → ADP [cytosol] + H+ [cytosol] + Pi [cytosol] + 3-dehydro-Deoxycholate [extracellular] | several | - | ABCC2 or ABCB11 or ABCC3 | 25210150, 26579438 Closed in the default model.
MAR12155: 3-dehydro-deoxycholic acid transport via bicarbonate countertransport | HCO3- [cytosol] + 3-dehydro-Deoxycholate [extracellular] → HCO3- [extracellular] + 3-dehydro-Deoxycholate [cytosol] | several | - | SLCO1B3 or SLCO1B1 or SLC51A or SLC51B | 25210150, 26579438 Closed in the default model.
MAR12156: 3-dehydro-deoxycholic acid transport via sodium cotransport | 2 Na+ [extracellular] + 3-dehydro-Deoxycholate [extracellular] → 2 Na+ [cytosol] + 3-dehydro-Deoxycholate [cytosol] | several | - | SLC10A1 or SLC10A2 | 25210150, 26579438 Closed in the default model.
MAR12157: 3-dehydro-lithocholic acid ABC bile acid transporter | ATP [cytosol] + H2O [cytosol] + 3-dehydro-Lithocholate [cytosol] → ADP [cytosol] + H+ [cytosol] + Pi [cytosol] + 3-dehydro-Lithocholate [extracellular] | several | - | ABCC2 or ABCB11 or ABCC3 | 25210150, 26579438 Closed in the default model.
MAR12159: 3-dehydro-lithocholic acid transport via bicarbonate countertransport | HCO3- [cytosol] + 3-dehydro-Lithocholate [extracellular] → HCO3- [extracellular] + 3-dehydro-Lithocholate [cytosol] | several | - | SLCO1B3 or SLCO1B1 or SLC51A or SLC51B | 25210150, 26579438 Closed in the default model.
MAR12160: 3-dehydro-lithocholic acid transport via sodium cotransport | 2 Na+ [extracellular] + 3-dehydro-Lithocholate [extracellular] → 2 Na+ [cytosol] + 3-dehydro-Lithocholate [cytosol] | several | - | SLC10A1 or SLC10A2 | 25210150, 26579438 Closed in the default model.
MAR12161: 7-Dehydrochenodeoxycholic acid ABC bile acid transporter | ATP [cytosol] + H2O [cytosol] + 7-Dehydrochenodeoxycholic acid; 7oxo-3alpha-hydroxy-5beta-cholan-24-oic acid [cytosol] → ADP [cytosol] + H+ [cytosol] + Pi [cytosol] + 7-Dehydrochenodeoxycholic acid; 7oxo-3alpha-hydroxy-5beta-cholan-24-oic acid [extracellular] | several | - | ABCC2 or ABCB11 or ABCC3 or ABCC4 | 25210150, 26579438, 23506869 Closed in the default model.
MAR12162: 7-Dehydrochenodeoxycholic acid transport via bicarbonate countertransport | HCO3- [cytosol] + 7-Dehydrochenodeoxycholic acid; 7oxo-3alpha-hydroxy-5beta-cholan-24-oic acid [extracellular] → HCO3- [extracellular] + 7-Dehydrochenodeoxycholic acid; 7oxo-3alpha-hydroxy-5beta-cholan-24-oic acid [cytosol] | several | - | SLCO1B3 or SLCO1B1 or SLC51A or SLC51B | 25210150, 26579438 Closed in the default model.
MAR12163: 7-Dehydrochenodeoxycholic acid transport via sodium cotransport | 2 Na+ [extracellular] + 7-Dehydrochenodeoxycholic acid; 7oxo-3alpha-hydroxy-5beta-cholan-24-oic acid [extracellular] → 2 Na+ [cytosol] + 7-Dehydrochenodeoxycholic acid; 7oxo-3alpha-hydroxy-5beta-cholan-24-oic acid [cytosol] | several | - | SLC10A1 or SLC10A2 | 25210150, 26579438 Closed in the default model.
MAR12164: 7-Dehydrocholic acid ABC bile acid transporter | ATP [cytosol] + H2O [cytosol] + 7-Dehydrocholic acid; 7-Oxodeoxycholic acid; 7oxo-3alpha,12alpha-Dihydroxy-5beta-cholan-24-oic acid [cytosol] → ADP [cytosol] + H+ [cytosol] + Pi [cytosol] + 7-Dehydrocholic acid; 7-Oxodeoxycholic acid; 7oxo-3alpha,12alpha-Dihydroxy-5beta-cholan-24-oic acid [extracellular] | several | - | ABCC2 or ABCB11 or ABCC3 or ABCC4 | 25210150, 26579438, 23506869 Closed in the default model.
MAR12165: 7-Dehydrocholic acid transport via bicarbonate countertransport | HCO3- [cytosol] + 7-Dehydrocholic acid; 7-Oxodeoxycholic acid; 7oxo-3alpha,12alpha-Dihydroxy-5beta-cholan-24-oic acid [extracellular] → HCO3- [extracellular] + 7-Dehydrocholic acid; 7-Oxodeoxycholic acid; 7oxo-3alpha,12alpha-Dihydroxy-5beta-cholan-24-oic acid [cytosol] | several | - | SLCO1B3 or SLCO1B1 or SLC51A or SLC51B | 25210150, 26579438 Closed in the default model.
MAR12166: 7-Dehydrocholic acid transport via sodium cotransport | 2 Na+ [extracellular] + 7-Dehydrocholic acid; 7-Oxodeoxycholic acid; 7oxo-3alpha,12alpha-Dihydroxy-5beta-cholan-24-oic acid [extracellular] → 2 Na+ [cytosol] + 7-Dehydrocholic acid; 7-Oxodeoxycholic acid; 7oxo-3alpha,12alpha-Dihydroxy-5beta-cholan-24-oic acid [cytosol] | several | - | SLC10A1 or SLC10A2 | 25210150, 26579438 Closed in the default model.
MAR12171: Cholic acid 3-sulfate ABC bile acid transporter | ATP [cytosol] + H2O [cytosol] + Cholic acid 3-sulfate [cytosol] → ADP [cytosol] + H+ [cytosol] + Pi [cytosol] + Cholic acid 3-sulfate [extracellular] | several | - | ABCC2 or ABCC3 or ABCG2 or ABCC4 | 19131563, 25210150 Closed in the default model.
MAR12172: Cholic acid 3-sulfate transport via bicarbonate countertransport | HCO3- [cytosol] + Cholic acid 3-sulfate [extracellular] → HCO3- [extracellular] + Cholic acid 3-sulfate [cytosol] | several | - | SLCO1B3 or SLCO1B1 | 19131563 Closed in the default model.
MAR12184: Coprostanol ABC bile acid transporter | ATP [cytosol] + H2O [cytosol] + Coprostanol [cytosol] → ADP [cytosol] + H+ [cytosol] + Pi [cytosol] + Coprostanol [extracellular] | several | - | ABCC2 or ABCB11 or ABCC3 or ABCC4 | 25210150, 26579438, 23506869 Closed in the default model.
MAR12185: Coprostanol transport via bicarbonate countertransport | HCO3- [cytosol] + Coprostanol [extracellular] → HCO3- [extracellular] + Coprostanol [cytosol] | several | - | SLCO1B3 or SLCO1B1 or SLC51A or SLC51B | 25210150, 26579438 Closed in the default model.
MAR12186: Coprostanol transport via sodium cotransport | 2 Na+ [extracellular] + Coprostanol [extracellular] → 2 Na+ [cytosol] + Coprostanol [cytosol] | several | - | SLC10A1 or SLC10A2 | 25210150, 26579438 Closed in the default model.
MAR12195: Deoxycholic acid 3-sulfate ABC bile acid transporter | ATP [cytosol] + H2O [cytosol] + Deoxycholic acid 3-sulfate [cytosol] → ADP [cytosol] + H+ [cytosol] + Pi [cytosol] + Deoxycholic acid 3-sulfate [extracellular] | several | - | ABCC2 or ABCC3 or ABCG2 or ABCC4 | 19131563, 25210150 Closed in the default model.
MAR12196: Deoxycholic acid 3-sulfate transport via bicarbonate countertransport | HCO3- [cytosol] + Deoxycholic acid 3-sulfate [extracellular] → HCO3- [extracellular] + Deoxycholic acid 3-sulfate [cytosol] | several | - | SLCO1B3 or SLCO1B1 | 19131563 Closed in the default model.
MAR12234: Glycocholic acid 3-sulfate ABC bile acid transporter | ATP [cytosol] + H2O [cytosol] + Glycocholic acid 3-sulfate [cytosol] → ADP [cytosol] + H+ [cytosol] + Pi [cytosol] + Glycocholic acid 3-sulfate [extracellular] | several | - | ABCC2 or ABCC3 or ABCG2 or ABCC4 | 19131563, 25210150 Closed in the default model.
MAR12235: Glycocholic acid 3-sulfate transport via bicarbonate countertransport | HCO3- [cytosol] + Glycocholic acid 3-sulfate [extracellular] → HCO3- [extracellular] + Glycocholic acid 3-sulfate [cytosol] | several | - | SLCO1B3 or SLCO1B1 | 19131563 Closed in the default model.
MAR12237: Glycochenodeoxycholic acid 3-sulfate ABC bile acid transporter | ATP [cytosol] + H2O [cytosol] + Glycochenodeoxycholic acid 3-sulfate [cytosol] → ADP [cytosol] + H+ [cytosol] + Pi [cytosol] + Glycochenodeoxycholic acid 3-sulfate [extracellular] | several | - | ABCC2 or ABCC3 or ABCG2 or ABCC4 | 19131563, 25210150 Closed in the default model.
MAR12238: Glycochenodeoxycholic acid 3-sulfate via bicarbonate countertransport | HCO3- [cytosol] + Glycochenodeoxycholic acid 3-sulfate [extracellular] → HCO3- [extracellular] + Glycochenodeoxycholic acid 3-sulfate [cytosol] | several | - | SLCO1B3 or SLCO1B1 | 19131563 Closed in the default model.
MAR12240: Glycodeoxycholic acid 3-sulfate ABC bile acid transporter | ATP [cytosol] + H2O [cytosol] + Glycodeoxycholic acid 3-sulfate [cytosol] → ADP [cytosol] + H+ [cytosol] + Pi [cytosol] + Glycodeoxycholic acid 3-sulfate [extracellular] | several | - | ABCC2 or ABCC3 or ABCG2 or ABCC4 | 19131563, 25210150 Closed in the default model.
MAR12241: Glycodeoxycholic acid 3-sulfate via bicarbonate countertransport | HCO3- [cytosol] + Glycodeoxycholic acid 3-sulfate [extracellular] → HCO3- [extracellular] + Glycodeoxycholic acid 3-sulfate [cytosol] | several | - | SLCO1B3 or SLCO1B1 | 19131563 Closed in the default model.
MAR12243: Glycoursodeoxycholic acid 3-sulfate ABC bile acid transporter | ATP [cytosol] + H2O [cytosol] + Glycoursodeoxycholic acid 3-sulfate [cytosol] → ADP [cytosol] + H+ [cytosol] + Pi [cytosol] + Glycoursodeoxycholic acid 3-sulfate [extracellular] | several | - | ABCC2 or ABCC3 or ABCG2 or ABCC4 | 19131563, 25210150 Closed in the default model.
MAR12244: Glycoursodeoxycholic acid 3-sulfate via bicarbonate countertransport | HCO3- [cytosol] + Glycoursodeoxycholic acid 3-sulfate [extracellular] → HCO3- [extracellular] + Glycoursodeoxycholic acid 3-sulfate [cytosol] | several | - | SLCO1B3 or SLCO1B1 | 19131563 Closed in the default model.
MAR12262: hyocholic acid ABC bile acid transporter | ATP [cytosol] + H2O [cytosol] + Hyocholic acid; gamma-Muricholate [cytosol] → ADP [cytosol] + H+ [cytosol] + Pi [cytosol] + Hyocholic acid; gamma-Muricholate [extracellular] | several | - | ABCC2 or ABCB11 or ABCC3 | 25210150, 26579438 Closed in the default model.
MAR12263: hyocholic acid transport via bicarbonate countertransport | HCO3- [cytosol] + Hyocholic acid; gamma-Muricholate [extracellular] → HCO3- [extracellular] + Hyocholic acid; gamma-Muricholate [cytosol] | several | - | SLCO1B3 or SLCO1B1 or SLC51A or SLC51B | 25210150, 26579438 Closed in the default model.
MAR12265: Bile salt transport (hyocholic acid) | Hyocholic acid; gamma-Muricholate [cytosol] → Hyocholic acid; gamma-Muricholate [endoplasmic reticulum] | several | - | - | 15975683 Closed in the default model.
MAR12264: hyocholic acid transport via sodium cotransport | 2 Na+ [extracellular] + Hyocholic acid; gamma-Muricholate [extracellular] → 2 Na+ [cytosol] + Hyocholic acid; gamma-Muricholate [cytosol] | several | - | SLC10A1 or SLC10A2 | 25210150, 26579438 Closed in the default model.
MAR12266: Isochenodeoxycholic acid ABC bile acid transporter | ATP [cytosol] + H2O [cytosol] + Isochenodeoxycholic acid; 3beta,7alpha-Dihydroxy-5beta-cholanic acid [cytosol] → ADP [cytosol] + H+ [cytosol] + Pi [cytosol] + Isochenodeoxycholic acid; 3beta,7alpha-Dihydroxy-5beta-cholanic acid [extracellular] | several | - | ABCC2 or ABCB11 or ABCC3 or ABCC4 | 25210150, 26579438, 23506869 Closed in the default model.
MAR12267: Isochenodeoxycholic acid transport via bicarbonate countertransport | HCO3- [cytosol] + Isochenodeoxycholic acid; 3beta,7alpha-Dihydroxy-5beta-cholanic acid [extracellular] → HCO3- [extracellular] + Isochenodeoxycholic acid; 3beta,7alpha-Dihydroxy-5beta-cholanic acid [cytosol] | several | - | SLCO1B3 or SLCO1B1 or SLC51A or SLC51B | 25210150, 26579438 Closed in the default model.
MAR12268: Isochenodeoxycholic acid transport via sodium cotransport | 2 Na+ [extracellular] + Isochenodeoxycholic acid; 3beta,7alpha-Dihydroxy-5beta-cholanic acid [extracellular] → 2 Na+ [cytosol] + Isochenodeoxycholic acid; 3beta,7alpha-Dihydroxy-5beta-cholanic acid [cytosol] | several | - | SLC10A1 or SLC10A2 | 25210150, 26579438 Closed in the default model.
MAR12269: Isocholic acid ABC bile acid transporter | ATP [cytosol] + H2O [cytosol] + Isochenodeoxycholic acid; 3beta,7alpha,12alpha-Trihydroxy-5beta-cholanic acid [cytosol] → ADP [cytosol] + H+ [cytosol] + Pi [cytosol] + Isochenodeoxycholic acid; 3beta,7alpha,12alpha-Trihydroxy-5beta-cholanic acid [extracellular] | several | - | ABCC2 or ABCB11 or ABCC3 or ABCC4 | 25210150, 26579438, 23506869 Closed in the default model.
MAR12270: Isocholic acid transport via bicarbonate countertransport | HCO3- [cytosol] + Isochenodeoxycholic acid; 3beta,7alpha,12alpha-Trihydroxy-5beta-cholanic acid [extracellular] → HCO3- [extracellular] + Isochenodeoxycholic acid; 3beta,7alpha,12alpha-Trihydroxy-5beta-cholanic acid [cytosol] | several | - | SLCO1B3 or SLCO1B1 or SLC51A or SLC51B | 25210150, 26579438 Closed in the default model.
MAR12271: Isocholic acid transport via sodium cotransport | 2 Na+ [extracellular] + Isochenodeoxycholic acid; 3beta,7alpha,12alpha-Trihydroxy-5beta-cholanic acid [extracellular] → 2 Na+ [cytosol] + Isochenodeoxycholic acid; 3beta,7alpha,12alpha-Trihydroxy-5beta-cholanic acid [cytosol] | several | - | SLC10A1 or SLC10A2 | 25210150, 26579438 Closed in the default model.
MAR12280: Lithocholic acid 3-sulfate ABC bile acid transporter | ATP [cytosol] + H2O [cytosol] + Lithocholic acid 3-sulfate [cytosol] → ADP [cytosol] + H+ [cytosol] + Pi [cytosol] + Lithocholic acid 3-sulfate [extracellular] | several | - | ABCC2 or ABCC3 or ABCG2 or ABCC4 | 19131563, 25210150 Closed in the default model.
MAR12281: Lithocholic acid 3-sulfate transport via bicarbonate countertransport | HCO3- [cytosol] + Lithocholic acid 3-sulfate [extracellular] → HCO3- [extracellular] + Lithocholic acid 3-sulfate [cytosol] | several | - | SLCO1B3 or SLCO1B1 | 19131563 Closed in the default model.
MAR12284: Taurocholic acid 3-sulfate ABC bile acid transporter | ATP [cytosol] + H2O [cytosol] + Taurocholic acid 3-sulfate [cytosol] → ADP [cytosol] + H+ [cytosol] + Pi [cytosol] + Taurocholic acid 3-sulfate [extracellular] | several | - | ABCC2 or ABCC3 or ABCG2 or ABCC4 | 19131563, 25210150 Closed in the default model.
MAR12285: Taurocholic acid 3-sulfate transport via bicarbonate countertransport | HCO3- [cytosol] + Taurocholic acid 3-sulfate [extracellular] → HCO3- [extracellular] + Taurocholic acid 3-sulfate [cytosol] | several | - | SLCO1B3 or SLCO1B1 | 19131563 Closed in the default model.
MAR12287: Taurochenodeoxycholic acid 3-sulfate ABC bile acid transporter | ATP [cytosol] + H2O [cytosol] + Taurochenodeoxycholic acid 3-sulfate [cytosol] → ADP [cytosol] + H+ [cytosol] + Pi [cytosol] + Taurochenodeoxycholic acid 3-sulfate [extracellular] | several | - | ABCC2 or ABCC3 or ABCG2 or ABCC4 | 19131563, 25210150 Closed in the default model.
MAR12288: Taurochenodeoxycholic acid 3-sulfate transport via bicarbonate countertransport | HCO3- [cytosol] + Taurochenodeoxycholic acid 3-sulfate [extracellular] → HCO3- [extracellular] + Taurochenodeoxycholic acid 3-sulfate [cytosol] | several | - | SLCO1B3 or SLCO1B1 | 19131563 Closed in the default model.
MAR12291: Taurodeoxycholic acid 3-sulfate ABC bile acid transporter | ATP [cytosol] + H2O [cytosol] + Taurodeoxycholic acid 3-sulfate [cytosol] → ADP [cytosol] + H+ [cytosol] + Pi [cytosol] + Taurodeoxycholic acid 3-sulfate [extracellular] | several | - | ABCC2 or ABCC3 or ABCG2 or ABCC4 | 19131563, 25210150 Closed in the default model.
MAR12292: Taurodeoxycholic acid 3-sulfate transport via bicarbonate countertransport | HCO3- [cytosol] + Taurodeoxycholic acid 3-sulfate [extracellular] → HCO3- [extracellular] + Taurodeoxycholic acid 3-sulfate [cytosol] | several | - | SLCO1B3 or SLCO1B1 | 19131563 Closed in the default model.
MAR12294: taurohyocholic acid ABC bile acid transporter | ATP [cytosol] + H2O [cytosol] + Taurohyocholic acid; N-(3alpha,6alpha,7alpha-Trihydroxy-5beta-cholan-24-oyl)taurine [cytosol] → ADP [cytosol] + H+ [cytosol] + Pi [cytosol] + Taurohyocholic acid; N-(3alpha,6alpha,7alpha-Trihydroxy-5beta-cholan-24-oyl)taurine [extracellular] | several | - | ABCC2 or ABCB11 or ABCC3 | 25210150, 26579438 Closed in the default model.
MAR12295: taurohyocholic acid transport via bicarbonate countertransport | HCO3- [cytosol] + Taurohyocholic acid; N-(3alpha,6alpha,7alpha-Trihydroxy-5beta-cholan-24-oyl)taurine [extracellular] → HCO3- [extracellular] + Taurohyocholic acid; N-(3alpha,6alpha,7alpha-Trihydroxy-5beta-cholan-24-oyl)taurine [cytosol] | several | - | SLCO1B3 or SLCO1B1 or SLC51A or SLC51B | 25210150, 26579438 Closed in the default model.
MAR12296: taurohyocholic acid transport via sodium cotransport | 2 Na+ [extracellular] + Taurohyocholic acid; N-(3alpha,6alpha,7alpha-Trihydroxy-5beta-cholan-24-oyl)taurine [extracellular] → 2 Na+ [cytosol] + Taurohyocholic acid; N-(3alpha,6alpha,7alpha-Trihydroxy-5beta-cholan-24-oyl)taurine [cytosol] | several | - | SLC10A1 or SLC10A2 | 25210150, 26579438 Closed in the default model.
MAR12297: Tauroursodeoxycholic acid 3-sulfate ABC bile acid transporter | ATP [cytosol] + H2O [cytosol] + Tauroursodeoxycholic acid 3-sulfate [cytosol] → ADP [cytosol] + H+ [cytosol] + Pi [cytosol] + Tauroursodeoxycholic acid 3-sulfate [extracellular] | several | - | ABCC2 or ABCC3 or ABCG2 or ABCC4 | 19131563, 25210150 Closed in the default model.
MAR12298: Tauroursodeoxycholic acid 3-sulfate transport via bicarbonate countertransport | HCO3- [cytosol] + Tauroursodeoxycholic acid 3-sulfate [extracellular] → HCO3- [extracellular] + Tauroursodeoxycholic acid 3-sulfate [cytosol] | several | - | SLCO1B3 or SLCO1B1 | 19131563 Closed in the default model.
MAR12300: Ursocholic acid ABC bile acid transporter | ATP [cytosol] + H2O [cytosol] + Ursocholic acid; 3alpha,7beta,12alpha-Trihydroxy-5beta-cholan-24-oic acid; 3alpha,7beta,12alpha-Trihydroxy-5beta-cholanic acid; 7beta-Hydroxyisocholic acid; 7-Epicholic acid [cytosol] → ADP [cytosol] + H+ [cytosol] + Pi [cytosol] + Ursocholic acid; 3alpha,7beta,12alpha-Trihydroxy-5beta-cholan-24-oic acid; 3alpha,7beta,12alpha-Trihydroxy-5beta-cholanic acid; 7beta-Hydroxyisocholic acid; 7-Epicholic acid [extracellular] | several | - | ABCC2 or ABCB11 or ABCC3 or ABCC4 | 25210150, 26579438, 23506869 Closed in the default model.
MAR12301: Ursocholic acid transport via bicarbonate countertransport | HCO3- [cytosol] + Ursocholic acid; 3alpha,7beta,12alpha-Trihydroxy-5beta-cholan-24-oic acid; 3alpha,7beta,12alpha-Trihydroxy-5beta-cholanic acid; 7beta-Hydroxyisocholic acid; 7-Epicholic acid [extracellular] → HCO3- [extracellular] + Ursocholic acid; 3alpha,7beta,12alpha-Trihydroxy-5beta-cholan-24-oic acid; 3alpha,7beta,12alpha-Trihydroxy-5beta-cholanic acid; 7beta-Hydroxyisocholic acid; 7-Epicholic acid [cytosol] | several | - | SLCO1B3 or SLCO1B1 or SLC51A or SLC51B | 25210150, 26579438 Closed in the default model.
MAR12302: Ursocholic acid transport via sodium cotransport | 2 Na+ [extracellular] + Ursocholic acid; 3alpha,7beta,12alpha-Trihydroxy-5beta-cholan-24-oic acid; 3alpha,7beta,12alpha-Trihydroxy-5beta-cholanic acid; 7beta-Hydroxyisocholic acid; 7-Epicholic acid [extracellular] → 2 Na+ [cytosol] + Ursocholic acid; 3alpha,7beta,12alpha-Trihydroxy-5beta-cholan-24-oic acid; 3alpha,7beta,12alpha-Trihydroxy-5beta-cholanic acid; 7beta-Hydroxyisocholic acid; 7-Epicholic acid [cytosol] | several | - | SLC10A1 or SLC10A2 | 25210150, 26579438 Closed in the default model.
MAR10082 | ATP [cytosol] + H2O [cytosol] + omega-muricholic acid [cytosol] → ADP [cytosol] + H+ [cytosol] + Pi [cytosol] + omega-muricholic acid [extracellular] | several | - | ABCB11 or ABCC3 | 17404808, 19498215 Closed in the default model.
MAR10118 | 2 Na+ [extracellular] + omega-muricholic acid [extracellular] → 2 Na+ [cytosol] + omega-muricholic acid [cytosol] | several | - | SLC10A1 | 17404808, 19498215 Closed in the default model.
MAR10103 | ATP [cytosol] + H2O [cytosol] + hyocholic acid [cytosol] → ADP [cytosol] + H+ [cytosol] + Pi [cytosol] + hyocholic acid [extracellular] | several | - | ABCB11 or ABCC3 | 17404808, 19498215 Closed in the default model.
MAR10119 | 2 Na+ [extracellular] + hyocholic acid [extracellular] → 2 Na+ [cytosol] + hyocholic acid [cytosol] | several | - | SLC10A1 | 17404808, 19498215 Closed in the default model.
MAR10110 | ATP [cytosol] + H2O [cytosol] + dehydrocholic acid [cytosol] → ADP [cytosol] + H+ [cytosol] + Pi [cytosol] + dehydrocholic acid [extracellular] | several | - | ABCB11 or ABCC3 | 17404808, 19498215 Closed in the default model.
MAR10120 | 2 Na+ [extracellular] + dehydrocholic acid [extracellular] → 2 Na+ [cytosol] + dehydrocholic acid [cytosol] | several | - | SLC10A1 | 17404808, 19498215 Closed in the default model.
MAR10125 | ATP [cytosol] + H2O [cytosol] + tauro-hyodeoxycholic acid [cytosol] → ADP [cytosol] + H+ [cytosol] + Pi [cytosol] + tauro-hyodeoxycholic acid [extracellular] | several | - | ABCB11 or ABCC3 | 17404808, 19498215 Closed in the default model.
MAR10127 | 2 Na+ [extracellular] + tauro-hyodeoxycholic acid [extracellular] → 2 Na+ [cytosol] + tauro-hyodeoxycholic acid [cytosol] | several | - | SLC10A1 | 17404808, 19498215 Closed in the default model.
Boundary reactions, extracellular, both ways: lathosterol.